AGORA2 Staphylococcus haemolyticus JCSC1435: Tyrosine metabolism
Organism: Staphylococcus haemolyticus JCSC1435
5 reactions and 7 genes.

reaction | equation | compartment | EC | gene rule | PMID
34DHOXPEGOX: 3, 4-Dihydroxyphenylethyleneglycol:NAD+ Oxidoreductase | 3,4-Dihydroxymandelaldehyde + H+ + NADH ⇌ 3,4-Dihydroxyphenylethyleneglycol + NAD+ | cytosol | 1.1.1.1 | g.652.peg.1837 | -
OHEDH: 2-oxo-hept-3-ene-1,7-dioate hydratase | 2-Oxohept-3-ene-1,7-dioate + H2O → 2,4-Dihydroxyhept-2-enedioate | cytosol | 4.2.1.- | g.652.peg.1612 | -
PPND: prephenate dehydrogenase | NAD+ + Prephenate → 3-(4-hydroxyphenyl)pyruvate + CO2 + NADH | cytosol | 1.3.1.12 | 279808.8.1521_15.peg | -
TYRTA: Tyrosine Transaminase | 2-Oxoglutarate + L-tyrosine ⇌ 3-(4-hydroxyphenyl)pyruvate + L-glutamate | cytosol | 2.6.1.1, 2.6.1.5, 2.6.1.57, 2.6.1.9 | 279808.8.1004_21.peg or 279808.8.213_21.peg or 279808.8.2137_17.peg | -
PPND2: PrephenateNADP+ oxidoreductase(decarboxylating) | NADP+ + Prephenate → 3-(4-hydroxyphenyl)pyruvate + CO2 + NADPH | cytosol | 1.3.1.13 | g.652.peg.716 | -

Genes: g.652.peg.1837, g.652.peg.1612, 279808.8.1521_15.peg, g.652.peg.716, 279808.8.1004_21.peg, 279808.8.213_21.peg, 279808.8.2137_17.peg